# Vancomycin resistance - Rhodococcoides fascians PBTS 2
KEGG pathway rhs01502
Organism: Rhodococcoides fascians PBTS 2 (Prokaryotes > Bacteria > Actinomycetota > Rhodococcoides)
Projected from a reference pathway through KEGG orthologs, so not all of it need apply to this organism.
Class: Human Diseases > Drug resistance: antimicrobial

## Genes
* ddl_1 (A3Q41_02453): D-alanine--D-alanine ligase [K01921; EC 6.3.2.4]
* ddl_2 (A3Q41_03556): D-alanine--D-alanine ligase [K01921; EC 6.3.2.4]
* alr (A3Q41_03214): Alanine racemase [K01775; EC 5.1.1.1]
* murF (A3Q41_04299): UDP-N-acetylmuramoyl-tripeptide--D-alanyl-D-alanine ligase [K01929; EC 6.3.2.10]
* mraY_1 (A3Q41_01477): Phospho-N-acetylmuramoyl-pentapeptide-transferase [K01000; EC 2.7.8.13]
* mraY_2 (A3Q41_04298): Phospho-N-acetylmuramoyl-pentapeptide-transferase [K01000; EC 2.7.8.13]
* murG_2 (A3Q41_04295): UDP-N-acetylglucosamine--N-acetylmuramyl-(pentapeptide) pyrophosphoryl-undecaprenol N-acetylglucosamine transferase [K02563; EC 2.4.1.227]
